Drug metabolism - cytochrome P450 in Staphylococcus warneri
Subsystem of 1292.160 (emmamglass/PATHGENN), a genome-scale metabolic model of Staphylococcus warneri. It holds 4 reactions and 5 genes.
The model file names no subsystems; reactions are grouped by the subsystem or pathway that their identifiers have in BiGG, VMH, KEGG or MetaCyc, so a group may be only a fragment of its pathway.
Identifiers like abs:AZOBR_p1130155 are KEGG genes, often of other species, which seem to stand in for this genome's matching genes.

reaction | equation | compartment | EC | gene rule | PMID
4-Glutathionyl Cyclophosphamide Hydrolase | Aldophosphamide + GSH <=> 4-Glutathionyl cyclophosphamide + H2O | cytosol | 2.5.1.18 | abs:AZOBR_p1130155 or sas:SAS0873 | -
2-phenyl-1,3-propanediol monocarbamate:NAD+ oxidoreductase | 2-Phenyl-1,3-propanediol monocarbamate + NAD <=> 3-Carbamoyl-2-phenylpropionaldehyde + NADH + H+ | cytosol | 1.1.1.1 | ene:ENT_01630 or reh:H16_B1699 or std:SPPN_10495 | -
4-hydroxy-5-phenyltetrahydro-1,3-oxazin-2-one:NAD+ oxidoreductase | 4-Hydroxy-5-phenyltetrahydro-1,3-oxazin-2-one + NAD => 5-Phenyl-1,3-oxazinane-2,4-dione + NADH + H+ | cytosol | 1.1.1.1 | ene:ENT_01630 or reh:H16_B1699 or std:SPPN_10495 | -
alcophosphamide:NAD+ oxidoreductase | NADH + H+ + Aldophosphamide <=> Alcophosphamide + NAD | cytosol | 1.1.1.1 | ene:ENT_01630 or reh:H16_B1699 or std:SPPN_10495 | -